Biosynthesis of nucleotide sugars - Chromobacterium violaceum
KEGG pathway cvi01250
Organism: Chromobacterium violaceum (Prokaryotes > Bacteria > Betaproteobacteria > Chromobacterium)
The steps and any description are KEGG's general ones. This genome's genes are matched to them by orthology.
Class: Pathway map

## UDP-MurNAc biosynthesis, Fru-6P => UDP-MurNAc (module M00995, complete in this genome)
1. D-Fructose 6-phosphate => D-Glucosamine 6-phosphate. L-Glutamine + D-Fructose 6-phosphate <=> L-Glutamate + D-Glucosamine 6-phosphate (R00768, EC 2.6.1.16). Catalysed by glutamine---fructose-6-phosphate transaminase (isomerizing): CV_0557, glmS (CV_0677).
2. D-Glucosamine 6-phosphate => alpha-D-Glucosamine 1-phosphate. alpha-D-Glucosamine 1-phosphate <=> D-Glucosamine 6-phosphate (R02060, EC 5.4.2.10). Catalysed by phosphoglucosamine mutase: glmM (CV_3795).
3. alpha-D-Glucosamine 1-phosphate => N-Acetyl-alpha-D-glucosamine 1-phosphate. Acetyl-CoA + alpha-D-Glucosamine 1-phosphate <=> CoA + N-Acetyl-alpha-D-glucosamine 1-phosphate (R05332, EC 2.3.1.157). Catalysed by bifunctional UDP-N-acetylglucosamine pyrophosphorylase / glucosamine-1-phosphate N-acetyltransferase: glmU (CV_0674), CV_3103.
4. N-Acetyl-alpha-D-glucosamine 1-phosphate => UDP-N-acetyl-alpha-D-glucosamine. UTP + N-Acetyl-alpha-D-glucosamine 1-phosphate <=> Diphosphate + UDP-N-acetyl-alpha-D-glucosamine (R00416, EC 2.7.7.23). Catalysed by bifunctional UDP-N-acetylglucosamine pyrophosphorylase / glucosamine-1-phosphate N-acetyltransferase: glmU, CV_3103.
5. UDP-N-acetyl-alpha-D-glucosamine => UDP-N-acetyl-3-(1-carboxyvinyl)-D-glucosamine. Phosphoenolpyruvate + UDP-N-acetyl-alpha-D-glucosamine <=> UDP-N-acetyl-3-(1-carboxyvinyl)-D-glucosamine + Orthophosphate (R00660, EC 2.5.1.7). Catalysed by UDP-N-acetylglucosamine 1-carboxyvinyltransferase: murA (CV_0440).
6. UDP-N-acetyl-3-(1-carboxyvinyl)-D-glucosamine => UDP-N-acetylmuramate. UDP-N-acetylmuramate + NAD+ <=> UDP-N-acetyl-3-(1-carboxyvinyl)-D-glucosamine + NADH + H+ (R03191, EC 1.3.1.98). Catalysed by UDP-N-acetylmuramate dehydrogenase: murB (CV_1592). Alternatively: UDP-N-acetylmuramate + NADP+ <=> UDP-N-acetyl-3-(1-carboxyvinyl)-D-glucosamine + NADPH + H+ (R03192, EC 1.3.1.98). Catalysed by UDP-N-acetylmuramate dehydrogenase: murB.

## ADP-LDmanHep biosynthesis, sedoheptulose-7P => ADP-LDmanHep (module M00064, complete in this genome)
1. Sedoheptulose 7-phosphate <=> D-glycero-beta-D-manno-Heptose 7-phosphate (R05645, EC 5.3.1.28). Catalysed by D-sedoheptulose 7-phosphate isomerase: lpcA (CV_0357), gmhA (CV_0655).
2. D-glycero-beta-D-manno-Heptose 7-phosphate => D-glycero-beta-D-manno-Heptose 1,7-bisphosphate. ATP + D-glycero-beta-D-manno-Heptose 7-phosphate <=> ADP + D-glycero-beta-D-manno-Heptose 1,7-bisphosphate (R05646, EC 2.7.1.167). Catalysed by D-glycero-beta-D-manno-heptose-7-phosphate kinase: rfaE (CV_3040).
3. D-glycero-beta-D-manno-Heptose 1,7-bisphosphate => D-glycero-beta-D-manno-Heptose 1-phosphate. D-glycero-beta-D-manno-Heptose 1,7-bisphosphate + H2O <=> D-glycero-beta-D-manno-Heptose 1-phosphate + Orthophosphate (R05647, EC 3.1.3.82). Catalysed by D-glycero-D-manno-heptose 1,7-bisphosphate phosphatase: CV_1657.
4. D-glycero-beta-D-manno-Heptose 1-phosphate => ADP-D-glycero-beta-D-manno-heptose. ATP + D-glycero-beta-D-manno-Heptose 1-phosphate <=> Diphosphate + ADP-D-glycero-beta-D-manno-heptose (R05644, EC 2.7.7.70). Catalysed by D-glycero-beta-D-manno-heptose 1-phosphate adenylyltransferase: CV_0485.
5. ADP-D-glycero-beta-D-manno-heptose <=> ADP-L-glycero-beta-D-manno-heptose (R05176, EC 5.1.3.20). Catalysed by ADP-L-glycero-D-manno-heptose 6-epimerase: rfaD (CV_3038).

## CMP-KDO biosynthesis, ribulose-5P => CMP-KDO (module M00063, complete in this genome)
1. D-Ribulose 5-phosphate => D-Arabinose 5-phosphate. D-Arabinose 5-phosphate <=> D-Ribulose 5-phosphate (R01530, EC 5.3.1.13). Catalysed by arabinose-5-phosphate isomerase: CV_3327.
2. D-Arabinose 5-phosphate => 3-Deoxy-D-manno-octulosonate 8-phosphate. 3-Deoxy-D-manno-octulosonate 8-phosphate + Orthophosphate <=> Phosphoenolpyruvate + D-Arabinose 5-phosphate + H2O (R03254, EC 2.5.1.55). Catalysed by 2-dehydro-3-deoxyphosphooctonate aldolase (KDO 8-P synthase): kdsA (CV_2747).
3. 3-Deoxy-D-manno-octulosonate 8-phosphate => 3-Deoxy-D-manno-octulosonate. 3-Deoxy-D-manno-octulosonate 8-phosphate + H2O <=> 3-Deoxy-D-manno-octulosonate + Orthophosphate (R03350, EC 3.1.3.45). Catalysed by 3-deoxy-D-manno-octulosonate 8-phosphate phosphatase (KDO 8-P phosphatase): CV_3328.
4. 3-Deoxy-D-manno-octulosonate => CMP-3-deoxy-D-manno-octulosonate. CTP + 3-Deoxy-D-manno-octulosonate <=> Diphosphate + CMP-3-deoxy-D-manno-octulosonate (R03351, EC 2.7.7.38). Catalysed by 3-deoxy-manno-octulosonate cytidylyltransferase (CMP-KDO synthetase): kdsB (CV_3344).

## dTDP-L-Rha biosynthesis, Glc-1P => dTDP-L-Rha (module M00793, complete in this genome)
1. D-Glucose 1-phosphate => dTDP-glucose. dTTP + D-Glucose 1-phosphate <=> Diphosphate + dTDP-glucose (R02328, EC 2.7.7.24). Catalysed by glucose-1-phosphate thymidylyltransferase: rfbA (CV_4012).
2. dTDP-glucose => dTDP-4-oxo-6-deoxy-D-glucose. dTDP-glucose <=> dTDP-4-oxo-6-deoxy-D-glucose + H2O (R06513, EC 4.2.1.46). Catalysed by dTDP-glucose 4,6-dehydratase: rmlB (CV_4010).
3. dTDP-4-oxo-6-deoxy-D-glucose <=> dTDP-4-dehydro-beta-L-rhamnose (R06514, EC 5.1.3.13). Catalysed by dTDP-4-dehydrorhamnose 3,5-epimerase: rfbC (CV_4013).
4. dTDP-4-dehydro-beta-L-rhamnose => dTDP-L-rhamnose. dTDP-L-rhamnose + NADP+ <=> dTDP-4-dehydro-beta-L-rhamnose + NADPH + H+ (R02777, EC 1.1.1.133). Catalysed by dTDP-4-dehydrorhamnose reductase: rfbD (CV_4011).

## UDP-MurNAc biosynthesis, anhMurNAc => UDP-MurNAc (module M00996, complete in this genome)
1. 1,6-Anhydro-N-acetyl-beta-muramate => N-Acetylmuramic acid 6-phosphate. ATP + 1,6-Anhydro-N-acetyl-beta-muramate + H2O <=> ADP + N-Acetylmuramic acid 6-phosphate (R12755, EC 2.7.1.170). Catalysed by anhydro-N-acetylmuramic acid kinase: CV_2478.
2. N-Acetylmuramic acid 6-phosphate => N-Acetylmuramate. N-Acetylmuramic acid 6-phosphate + H2O <=> N-Acetylmuramate + Orthophosphate (R11785, EC 3.1.3.105). Catalysed by N-acetyl-D-muramate 6-phosphate phosphatase: CV_3092.
3. N-Acetylmuramate => N-Acetylmuramic acid alpha-1-phosphate. N-Acetylmuramate + ATP <=> N-Acetylmuramic acid alpha-1-phosphate + ADP (R11024, EC 2.7.1.221). Catalysed by N-acetylmuramate 1-kinase: CV_4228.
4. N-Acetylmuramic acid alpha-1-phosphate => UDP-N-acetylmuramate. N-Acetylmuramic acid alpha-1-phosphate + UTP <=> UDP-N-acetylmuramate + Diphosphate (R11025, EC 2.7.7.99). Catalysed by N-acetyl-alpha-D-muramate 1-phosphate uridylyltransferase: CV_4226.

## UDP-Glc biosynthesis, Glc => UDP-Glc (module M00549, complete in this genome)
1. alpha-D-Glucose => alpha-D-Glucose 6-phosphate. ATP + alpha-D-Glucose <=> ADP + alpha-D-Glucose 6-phosphate (R01786, EC 2.7.1.2). Catalysed by glucokinase: glk (CV_0147).
2. alpha-D-Glucose 6-phosphate => D-Glucose 1-phosphate. D-Glucose 1-phosphate <=> alpha-D-Glucose 6-phosphate (R00959, EC 5.4.2.2). Catalysed by phosphomannomutase / phosphoglucomutase: algC (CV_2172).
3. D-Glucose 1-phosphate => UDP-glucose. UTP + D-Glucose 1-phosphate <=> Diphosphate + UDP-glucose (R00289, EC 2.7.7.9). Catalysed by UTP--glucose-1-phosphate uridylyltransferase: galU (CV_3901).

## GDP-Man biosynthesis, Fru-6P => GDP-Man (module M01000, complete in this genome)
1. D-Fructose 6-phosphate <=> D-Mannose 6-phosphate. D-Mannose 6-phosphate <=> D-Fructose 6-phosphate (R00772, EC 5.3.1.8). Catalysed by mannose-6-phosphate isomerase: manA (CV_2312); mannose-1-phosphate guanylyltransferase / mannose-6-phosphate isomerase: manC (CV_3178).
2. D-Mannose 6-phosphate <=> D-Mannose 1-phosphate (R01818, EC 5.4.2.8). Catalysed by phosphomannomutase / phosphoglucomutase: algC.
3. D-Mannose 1-phosphate => GDP-mannose. GTP + D-Mannose 1-phosphate <=> Diphosphate + GDP-mannose (R00885, EC 2.7.7.13). Catalysed by mannose-1-phosphate guanylyltransferase / mannose-6-phosphate isomerase: manC.

## UDP-GlcA/GalA biosynthesis, UDP-Glc => UDP-GlcA => UDP-GalA (module M00999, complete in this genome)
1. UDP-glucose => UDP-glucuronate. UDP-glucose + H2O + 2 NAD+ <=> UDP-glucuronate + 2 NADH + 2 H+ (R00286, EC 1.1.1.22). Catalysed by UDPglucose 6-dehydrogenase: ugd (CV_3041).
2. UDP-glucuronate <=> UDP-D-galacturonate (R01385, EC 5.1.3.6). Catalysed by UDP-glucuronate 4-epimerase: CV_0819.

## UDP-ManNAcA biosynthesis, UDP-GlcNAc => UDP-ManNAcA (module M01014, complete in this genome)
1. UDP-N-acetyl-alpha-D-glucosamine <=> UDP-N-acetyl-D-mannosamine (R00420, EC 5.1.3.14). Catalysed by UDP-N-acetylglucosamine 2-epimerase (non-hydrolysing): wecB (CV_4020), neuC (CV_4033).
2. UDP-N-acetyl-D-mannosamine => UDP-N-acetyl-D-mannosaminouronate. UDP-N-acetyl-D-mannosamine + 2 NAD+ + H2O <=> UDP-N-acetyl-D-mannosaminouronate + 2 NADH + 2 H+ (R03317, EC 1.1.1.336). Catalysed by UDP-N-acetyl-D-mannosaminuronic acid dehydrogenase: wecC (CV_4019).

## CDP-Tyv biosynthesis, Glc-1P => CDP-Par => CDP-Tyv (module M01029, partly present)
1. D-Glucose 1-phosphate => CDP-glucose. CTP + D-Glucose 1-phosphate <=> Diphosphate + CDP-glucose (R00956, EC 2.7.7.33). Catalysed by glucose-1-phosphate cytidylyltransferase: ddhA (CV_3893).
2. CDP-glucose => CDP-4-dehydro-6-deoxy-D-glucose. CDP-glucose <=> CDP-4-dehydro-6-deoxy-D-glucose + H2O (R02426, EC 4.2.1.45). Catalysed by CDP-glucose 4,6-dehydratase: rfbG (CV_3892).
3. CDP-4-dehydro-6-deoxy-D-glucose => CDP-4-dehydro-3,6-dideoxy-D-glucose. CDP-4-dehydro-3,6-dideoxy-D-glucose + NAD+ + H2O <=> CDP-4-dehydro-6-deoxy-D-glucose + NADH + H+ (R03391, EC 1.17.1.1). Catalysed by CDP-4-dehydro-6-deoxyglucose reductase, E3: ubiB (CV_3784); CDP-4-dehydro-6-deoxyglucose reductase, E1: rfbH (CV_3891). Alternatively: CDP-4-dehydro-3,6-dideoxy-D-glucose + NADP+ + H2O <=> CDP-4-dehydro-6-deoxy-D-glucose + NADPH + H+ (R03392, EC 1.17.1.1). Catalysed by CDP-4-dehydro-6-deoxyglucose reductase, E3: ubiB; CDP-4-dehydro-6-deoxyglucose reductase, E1: rfbH.
4. CDP-4-dehydro-3,6-dideoxy-D-glucose => CDP-3,6-dideoxy-D-glucose. Reaction R04265. No gene is listed for this step.
5. CDP-3,6-dideoxy-D-glucose => CDP-3,6-dideoxy-D-mannose. Reaction R04266. No gene is listed for this step.

## UDP-ManNAc3NAcA biosynthesis, UDP-GlcNAc => UDP-ManNAc3NAcA (module M01035, partly present)
1. UDP-N-acetyl-alpha-D-glucosamine => UDP-N-acetyl-2-amino-2-deoxy-D-glucuronate. UDP-N-acetyl-alpha-D-glucosamine + 2 NAD+ + H2O <=> UDP-N-acetyl-2-amino-2-deoxy-D-glucuronate + 2 NADH + 2 H+ (R00421, EC 1.1.1.136). Catalysed by UDP-N-acetyl-D-glucosamine dehydrogenase: udg (CV_4129).
2. UDP-N-acetyl-2-amino-2-deoxy-D-glucuronate => UDP-2-acetamido-2-deoxy-alpha-D-ribo-hex-3-uluronate. UDP-N-acetyl-2-amino-2-deoxy-D-glucuronate + NAD+ <=> UDP-2-acetamido-2-deoxy-alpha-D-ribo-hex-3-uluronate + NADH + H+ (R10140, EC 1.1.1.335). Catalysed by UDP-N-acetyl-2-amino-2-deoxyglucuronate dehydrogenase: CV_4127.
3. UDP-2-acetamido-2-deoxy-alpha-D-ribo-hex-3-uluronate => UDP-2-acetamido-3-amino-2,3-dideoxy-alpha-D-glucuronate. UDP-2-acetamido-2-deoxy-alpha-D-ribo-hex-3-uluronate + L-Glutamate <=> UDP-2-acetamido-3-amino-2,3-dideoxy-alpha-D-glucuronate + 2-Oxoglutarate (R10141, EC 2.6.1.98). Catalysed by UDP-2-acetamido-2-deoxy-ribo-hexuluronate aminotransferase: CV_4124.
4. UDP-2-acetamido-3-amino-2,3-dideoxy-alpha-D-glucuronate => UDP-2,3-diacetamido-2,3-dideoxy-alpha-D-glucuronate. Acetyl-CoA + UDP-2-acetamido-3-amino-2,3-dideoxy-alpha-D-glucuronate <=> CoA + UDP-2,3-diacetamido-2,3-dideoxy-alpha-D-glucuronate (R10100, EC 2.3.1.201). Catalysed by UDP-2-acetamido-3-amino-2,3-dideoxy-glucuronate N-acetyltransferase: CV_4125.
5. UDP-2,3-diacetamido-2,3-dideoxy-alpha-D-glucuronate => UDP-2,3-diacetamido-2,3-dideoxy-alpha-D-mannuronate. Reaction R09600. No gene is listed for this step.

## GDP-DDmanHep biosynthesis, sedoheptulose-7P => GDP-DDmanHep (module M01028, partly present)
1. Sedoheptulose 7-phosphate <=> D-glycero-alpha-D-manno-Heptose 7-phosphate (R09769, EC 5.3.1.28). Catalysed by D-sedoheptulose 7-phosphate isomerase: lpcA, gmhA.
2. D-glycero-alpha-D-manno-Heptose 7-phosphate => D-glycero-alpha-D-manno-Heptose 1,7-bisphosphate. Reaction R09770. No gene is listed for this step.
3. D-glycero-alpha-D-manno-Heptose 1,7-bisphosphate => D-glycero-alpha-D-manno-Heptose 1-phosphate. D-glycero-alpha-D-manno-Heptose 1,7-bisphosphate + H2O <=> D-glycero-alpha-D-manno-Heptose 1-phosphate + Orthophosphate (R09771, EC 3.1.3.83). Catalysed by D-glycero-D-manno-heptose 1,7-bisphosphate phosphatase: CV_1657.
4. D-glycero-alpha-D-manno-Heptose 1-phosphate => GDP-D-glycero-alpha-D-manno-heptose. Reaction R09772. No gene is listed for this step.

## Further reactions
- UDP-N-acetyl-alpha-D-glucosamine => UDP-2-acetamido-4-dehydro-2,6-dideoxyglucose. UDP-N-acetyl-alpha-D-glucosamine <=> UDP-2-acetamido-4-dehydro-2,6-dideoxyglucose + H2O (R10266, EC 4.2.1.135). Catalysed by UDP-N-acetylglucosamine 4,6-dehydratase: CV_4115.
- GDP-4-dehydro-6-deoxy-D-mannose => GDP-4-amino-4,6-dideoxy-alpha-D-mannose. GDP-4-amino-4,6-dideoxy-alpha-D-mannose + 2-Oxoglutarate <=> GDP-4-dehydro-6-deoxy-D-mannose + L-Glutamate (R10460, EC 2.6.1.102). Catalysed by perosamine synthetase: aspB (CV_1404), DegT (CV_1406).
- alpha-D-Glucose 6-phosphate <=> D-Fructose 6-phosphate (R13199, EC 5.3.1.9). Catalysed by glucose-6-phosphate isomerase: pgi2 (CV_0149), pgi1 (CV_2369).
- N-Acetyl-D-glucosamine => N-Acetyl-alpha-D-glucosamine 1-phosphate. N-Acetyl-D-glucosamine + ATP <=> N-Acetyl-alpha-D-glucosamine 1-phosphate + ADP (R08968, EC 2.7.1.162, 2.7.1.-). Catalysed by N-acetylmuramate 1-kinase: CV_4228.
- D-Fructose => D-Fructose 6-phosphate. ATP + D-Fructose <=> ADP + D-Fructose 6-phosphate (R00760, EC 2.7.1.4). Catalysed by fructokinase: pfkB (CV_1424).

## Modules complete in this genome
- CMP-KDO biosynthesis, ribulose-5P => CMP-KDO (M00063)
- ADP-LDmanHep biosynthesis, sedoheptulose-7P => ADP-LDmanHep (M00064)
- UDP-Glc biosynthesis, Glc => UDP-Glc (M00549)
- dTDP-L-Rha biosynthesis, Glc-1P => dTDP-L-Rha (M00793)
- UDP-GlcNAc biosynthesis, prokaryotes, Fru-6P => UDP-GlcNAc (M00909)
- UDP-MurNAc biosynthesis, Fru-6P => UDP-MurNAc (M00995)
- UDP-GlcA/GalA biosynthesis, UDP-Glc => UDP-GlcA => UDP-GalA (M00999)
- UDP-ManNAcA biosynthesis, UDP-GlcNAc => UDP-ManNAcA (M01014)
- UDP-MurNAc biosynthesis, anhMurNAc => UDP-MurNAc (M00996)
- GDP-Man biosynthesis, Fru-6P => GDP-Man (M01000)
